One subsystem of 150 (SBRG/bigg_models), a genome-scale metabolic model of an organism or community that the file does not name: 38 reactions and 29 genes.

- D-Alanyl-D-alanine + H2O → 2 D-Alanine in the cytosol. D-alanine-D-alanine dipeptidase (EC 3.4.13.22), encoded by ECUMN_1742.
- two disacharide linked murein units, tripeptide crosslinked tetrapeptide (A2pm->D-ala) (middle of chain) + H2O → two linked disacharide tetrapeptide and tripeptide murein units (uncrosslinked, middle of chain) in the periplasm. Murein D,D-endopeptidase (murein3px4p) (periplasm), encoded by ECUMN_3662 or ECUMN_2668 or ECUMN_2468.
- two linked disacharide tetrapeptide and tripeptide murein units (uncrosslinked, middle of chain) → N-Acetyl-D-glucosamine(anhydrous)N-Acetylmuramyl-tetrapeptide + N-Acetyl-D-glucosamine(anhydrous)N-Acetylmuramyl-tripeptide in the periplasm. Murein lytic transglycosylase (murein4p3p) (periplasm), encoded by ECUMN_1484 or ECUMN_2878 or ECUMN_3318 or ECUMN_5023 or ECUMN_3143 or ECUMN_3022.
- N-Acetyl-D-glucosamine(anhydrous)N-Acetylmuramyl-tripeptide + H2O → N-Acetyl-D-glucosamine(anhydrous)N-Acetylmuramic acid + L-alanine-D-glutamate-meso-2,6-diaminoheptanedioate in the periplasm. N-Acetyl-D-glucosamine(anhydrous)N-Acetylmuramyl-tripeptide amidase (periplasm), encoded by ECUMN_2756 or ECUMN_3144 or ECUMN_4702.
- ATP [cytosol] + L-alanine-D-glutamate-meso-2,6-diaminoheptanedioate [periplasm] + H2O [cytosol] → L-alanine-D-glutamate-meso-2,6-diaminoheptanedioate [cytosol] + Phosphate [cytosol] + H+ [cytosol] + ADP [cytosol]. Tripeptide (LalaDgluMdap) transport via ABC system (periplasm), encoded by ECUMN_1625 and ECUMN_1541 and ECUMN_1542 and ECUMN_1543 and ECUMN_1544.
- L-alanine-D-glutamate-meso-2,6-diaminoheptanedioate + H2O → meso-2,6-Diaminoheptanedioate + L-alanine-D-glutamate in the cytosol. L-alanyl-gamma-D-glutamyl-meso-diaminopimelate hydrolase, encoded by ECUMN_1621.
- L-alanine-D-glutamate ⇌ L-alanine-L-glutamate in the cytosol. L-alanyl-gamma-glutamate epimerase (EC 5.1.1.20), encoded by ECUMN_1620.
- H2O + L-alanine-L-glutamate → L-Glutamate + L-Alanine in the cytosol. L-alanyl-gamma-L-glutamate peptidase (EC 3.4.13.18), encoded by ECUMN_0303.
- UDP-N-acetylmuramate + ATP + L-alanine-D-glutamate-meso-2,6-diaminoheptanedioate → Phosphate + UDP-N-acetylmuramoyl-L-alanyl-D-gamma-glutamyl-meso-2,6-diaminopimelate + ADP + H+ in the cytosol. UDP-N-acetylmuramate:L-alanyl-gamma-D-glutamyl-meso-diaminopimelate ligase, encoded by ECUMN_4766.
- N-Acetyl-D-glucosamine(anhydrous)N-Acetylmuramic acid [periplasm] + H+ [periplasm] → N-Acetyl-D-glucosamine(anhydrous)N-Acetylmuramic acid [cytosol] + H+ [cytosol]. GlcNAc-anhMurNAc transport in via proton symport (periplasm), encoded by ECUMN_0472.
- N-Acetyl-D-glucosamine(anhydrous)N-Acetylmuramic acid + H2O → N-Acetyl-D-glucosamine + 1,6-anhydrous-N-Acetylmuramate in the cytosol. N-Acetyl-D-glucosamine(anhydrous)N-Acetylmuramyl beta -1,4-N-acetylglucosaminidase, encoded by ECUMN_1285.
- N-Acetyl-D-glucosamine + ATP → N-Acetyl-D-glucosamine 6-phosphate + H+ + ADP in the cytosol. N-acetylglucosamine kinase (EC 2.7.1.59), encoded by ECUMN_1297.
- 1,6-anhydrous-N-Acetylmuramate + H2O + ATP → N-acetylmuramate 6-phosphate + ADP + H+ in the cytosol. 1,6-anhydrous-N-Acetylmuramate kinase, encoded by ECUMN_1931.
- H+ [periplasm] + N-Acetyl-D-glucosamine(anhydrous)N-Acetylmuramyl-tripeptide [periplasm] → H+ [cytosol] + N-Acetyl-D-glucosamine(anhydrous)N-Acetylmuramyl-tripeptide [cytosol]. GlcNAc-anhMurNAc tripeptide transport in via proton symport (periplasm), encoded by ECUMN_0472.
- N-Acetyl-D-glucosamine(anhydrous)N-Acetylmuramyl-tripeptide + H2O → L-alanine-D-glutamate-meso-2,6-diaminoheptanedioate + N-Acetyl-D-glucosamine(anhydrous)N-Acetylmuramic acid in the cytosol. N-Acetyl-D-glucosamine(anhydrous)N-Acetylmuramyl-tripeptide amidase, encoded by ECUMN_0107.
- N-Acetyl-D-glucosamine(anhydrous)N-Acetylmuramyl-tripeptide + H2O → N-Acetyl-D-glucosamine + 1,6-anhydrous-N-Acetylmuramyl-tripeptide in the cytosol. N-Acetyl-D-glucosamine(anhydrous)N-Acetylmuramyl-tripeptide beta -1,4-N-acetylglucosaminidase, encoded by ECUMN_1285.
- H2O + 1,6-anhydrous-N-Acetylmuramyl-tripeptide → 1,6-anhydrous-N-Acetylmuramate + L-alanine-D-glutamate-meso-2,6-diaminoheptanedioate in the cytosol. Anhydrous-N-Acetylmuramyl-tripeptide amidase, encoded by ECUMN_0107.
- H2O + N-Acetyl-D-glucosamine(anhydrous)N-Acetylmuramyl-tetrapeptide → N-Acetyl-D-glucosamine(anhydrous)N-Acetylmuramic acid + L-alanine-D-glutamate-meso-2,6-diaminoheptanedioate-D-alanine in the periplasm. N-Acetyl-D-glucosamine(anhydrous)N-Acetylmuramyl-tetrapeptide amidase (periplasm), encoded by ECUMN_2756 or ECUMN_3144 or ECUMN_4702.
- L-alanine-D-glutamate-meso-2,6-diaminoheptanedioate-D-alanine + H2O → L-alanine-D-glutamate-meso-2,6-diaminoheptanedioate + D-Alanine in the periplasm. Tetrapeptide L,D-carboxypeptidase (periplasm), no gene assigned.
- H2O [cytosol] + ATP [cytosol] + L-alanine-D-glutamate-meso-2,6-diaminoheptanedioate-D-alanine [periplasm] → Phosphate [cytosol] + L-alanine-D-glutamate-meso-2,6-diaminoheptanedioate-D-alanine [cytosol] + ADP [cytosol] + H+ [cytosol]. Tetrapeptide (LalaDgluMdapDala) transport via ABC system (periplasm), encoded by ECUMN_1540 and ECUMN_1541 and ECUMN_1542 and ECUMN_1543 and ECUMN_1544.
- H2O + L-alanine-D-glutamate-meso-2,6-diaminoheptanedioate-D-alanine → L-alanine-D-glutamate-meso-2,6-diaminoheptanedioate + D-Alanine in the cytosol. Tetrapeptide L,D-carboxypeptidase, encoded by ECUMN_1483.
- ATP + L-alanine-D-glutamate-meso-2,6-diaminoheptanedioate-D-alanine + UDP-N-acetylmuramate → UDP-N-acetylmuramoyl-L-alanyl-D-gamma-glutamyl-meso-2,6-diaminopimelate-D-alanine + H+ + Phosphate + ADP in the cytosol. UDP-N-acetylmuramate:L-alanyl-gamma-D-glutamyl-meso-diaminopimelate-D-alanine ligase, encoded by ECUMN_4766.
- H2O + UDP-N-acetylmuramoyl-L-alanyl-D-gamma-glutamyl-meso-2,6-diaminopimelate-D-alanine → D-Alanine + UDP-N-acetylmuramoyl-L-alanyl-D-gamma-glutamyl-meso-2,6-diaminopimelate in the cytosol. UDP-N-acetylmuramoyl-L-alanyl-D-gamma-glutamyl-meso-2,6-diaminopimelate-D-alanine L,D-carboxypeptidase, encoded by ECUMN_1483.
- H2O + N-Acetyl-D-glucosamine(anhydrous)N-Acetylmuramyl-tetrapeptide → D-Alanine + N-Acetyl-D-glucosamine(anhydrous)N-Acetylmuramyl-tripeptide in the periplasm. N-Acetyl-D-glucosamine(anhydrous)N-Acetylmuramyl-tetrapeptide L,D-carboxypeptidase (periplasmic), no gene assigned.
- N-Acetyl-D-glucosamine(anhydrous)N-Acetylmuramyl-tetrapeptide [periplasm] + H+ [periplasm] → H+ [cytosol] + N-Acetyl-D-glucosamine(anhydrous)N-Acetylmuramyl-tetrapeptide [cytosol]. GlcNAc-anhMurNAc tetrapeptide transport in via proton symport (periplasm), encoded by ECUMN_0472.
- H2O + N-Acetyl-D-glucosamine(anhydrous)N-Acetylmuramyl-tetrapeptide → L-alanine-D-glutamate-meso-2,6-diaminoheptanedioate-D-alanine + N-Acetyl-D-glucosamine(anhydrous)N-Acetylmuramic acid in the cytosol. N-Acetyl-D-glucosamine(anhydrous)N-Acetylmuramyl-tetrapeptide amidase, encoded by ECUMN_0107.
- H2O + N-Acetyl-D-glucosamine(anhydrous)N-Acetylmuramyl-tetrapeptide → N-Acetyl-D-glucosamine(anhydrous)N-Acetylmuramyl-tripeptide + D-Alanine in the cytosol. N-Acetyl-D-glucosamine(anhydrous)N-Acetylmuramyl-tetrapeptide L,D-carboxypeptidase, encoded by ECUMN_1483.
- N-Acetyl-D-glucosamine(anhydrous)N-Acetylmuramyl-tetrapeptide + H2O → N-Acetyl-D-glucosamine + 1,6-anhydrous-N-Acetylmuramyl-tetrapeptide in the cytosol. N-Acetyl-D-glucosamine(anhydrous)N-Acetylmuramyl-tetrapeptide beta -1,4-N-acetylglucosaminidase, encoded by ECUMN_1285.
- 1,6-anhydrous-N-Acetylmuramyl-tetrapeptide + H2O → 1,6-anhydrous-N-Acetylmuramate + L-alanine-D-glutamate-meso-2,6-diaminoheptanedioate-D-alanine in the cytosol. Anhydrous-N-Acetylmuramyl-tetrapeptide amidase, encoded by ECUMN_0107.
- 1,6-anhydrous-N-Acetylmuramyl-tetrapeptide + H2O → D-Alanine + 1,6-anhydrous-N-Acetylmuramyl-tripeptide in the cytosol. Anhydrous-N-Acetylmuramyl-tetrapeptide L,D-carboxypeptidase, encoded by ECUMN_1483.
- two disacharide linked murein units, pentapeptide crosslinked tetrapeptide (A2pm->D-ala) (middle of chain) + H2O → two linked disacharide pentapeptide and tetrapeptide murein units (uncrosslinked, middle of chain) in the periplasm. Murein D,D-endopeptidase (murein5px4p) (periplasm), encoded by ECUMN_3662 or ECUMN_2668 or ECUMN_2468.
- three disacharide linked murein units (tetrapeptide crosslinked tetrapeptide (A2pm->D-ala) & tetrapeptide corsslinked tetrapeptide (A2pm->D-ala)) (middle of chain) + H2O → three disacharide linked murein units (tetrapeptide crosslinked tetrapeptide (A2pm->D-ala), one uncrosslinked tetrapaptide) (middle of chain) in the periplasm. Murein D,D-endopeptidase (murein4px4px4p) (periplasm), encoded by ECUMN_3662 or ECUMN_2668 or ECUMN_2468.
- three disacharide linked murein units (tetrapeptide crosslinked tetrapeptide (A2pm->D-ala), one uncrosslinked tetrapaptide) (middle of chain) → N-Acetyl-D-glucosamine(anhydrous)N-Acetylmuramyl-tetrapeptide + two disacharide linked murein units, tetrapeptide corsslinked tetrapeptide (A2pm->D-ala) (middle of chain) in the periplasm. Murein lytic transglycosylase (murein4px4p4p) (periplasm), encoded by ECUMN_3022 or ECUMN_1484 or ECUMN_3318 or ECUMN_2878 or ECUMN_5023 or ECUMN_3143.
- H2O + two disacharide linked murein units, tetrapeptide corsslinked tetrapeptide (A2pm->D-ala) (middle of chain) → two linked disacharide tetrapeptide murein units (uncrosslinked, middle of chain) in the periplasm. Murein D,D-endopeptidase (murein4px4p) (periplasm), encoded by ECUMN_3662 or ECUMN_2668 or ECUMN_2468.
- two linked disacharide tetrapeptide murein units (uncrosslinked, middle of chain) → 2 N-Acetyl-D-glucosamine(anhydrous)N-Acetylmuramyl-tetrapeptide in the periplasm. Murein lytic transglycosylase (murein4p4p) (periplasm), encoded by ECUMN_2878 or ECUMN_3318 or ECUMN_5023 or ECUMN_3143 or ECUMN_3022 or ECUMN_1484.
- two disacharide linked murein units, tripeptide crosslinked tripeptide (A2pm->A2pm) (middle of chain) + H2O → two linked disacharide tripeptide murein units (uncrosslinked, middle of chain) in the periplasm. Murein L,D-endopeptidase (murein3px3p) (periplasm), no gene assigned.
- two linked disacharide tripeptide murein units (uncrosslinked, middle of chain) → 2 N-Acetyl-D-glucosamine(anhydrous)N-Acetylmuramyl-tripeptide in the periplasm. Murein lytic transglycosylase (murein3p3p) (periplasm), encoded by ECUMN_1484 or ECUMN_3318 or ECUMN_2878 or ECUMN_5023 or ECUMN_3143 or ECUMN_3022.
- two disacharide linked murein units, pentapeptide corsslinked tripeptide (A2pm->A2pm) (middle of chain) + H2O → two linked disacharide pentapeptide and tripeptide murein units (uncrosslinked, middle of chain) in the periplasm. Murein L,D-endopeptidase (murein5px3p) (periplasm), no gene assigned.

Genes: ECUMN_1625, ECUMN_1541, ECUMN_1542, ECUMN_1543, ECUMN_1544, ECUMN_1483, ECUMN_1540, ECUMN_1297, ECUMN_0107, ECUMN_2756, ECUMN_3144, ECUMN_4702, ECUMN_1285, ECUMN_0472, ECUMN_1742, ECUMN_1620, ECUMN_1931, ECUMN_1621, ECUMN_0303, ECUMN_3662, ECUMN_2668, ECUMN_2468, ECUMN_2878, ECUMN_3318, ECUMN_5023, ECUMN_3143, ECUMN_3022, ECUMN_1484, ECUMN_4766

Subsystem: Murein Recycling